Coproplasma_avistercoris_corn_gapFilled_adapted (ParkinsonLab/Chicken_microbiome): pyrimidine deoxyribonucleotides de novo biosynthesis I
Organism: an organism or community that the file does not name
20 reactions and 23 genes.

- H2O + ATP => H+ + ADP + Phosphate in the cytosol. ATP phosphohydrolase (protein-secreting) (EC 7.6.2.2, 3.6.3.44), encoded by (k141_172_1457_2857 or k141_716_3761_5248) and k141_177_1762_3381 and (k141_177_6_1430 or k141_202_537_1667 or k141_256_3002_1422 or k141_273_8551_6809 or k141_273_10283_8508 or k141_273_6746_5175 or k141_571_4805_6595 or k141_571_3313_4800 or k141_624_7_1725 or k141_715_12418_10640 or k141_715_10650_8803 or k141_742_20901_21617) and (k141_374_1536_781 or k141_397_3778_4881 or k141_736_1417_323) and k141_716_6336_7718 and k141_716_5435_6322.
- H2O + NAD => 2 H+ + AMP + Nicotinamide ribonucleotide in the cytosol. NAD+ phosphohydrolase (EC 3.6.1.23, 3.6.1.9, 3.6.1.19), encoded by k141_352_2674_1334.
- H2O + FAD => 2 H+ + AMP + FMN in the cytosol. FAD nucleotidohydrolase (EC 3.6.1.23, 3.6.1.9, 3.6.1.19), encoded by k141_352_2674_1334.
- 5-10-Methylenetetrahydrofolate + dUMP + FMNH2 <=> H+ + FMN + Tetrahydrofolate + dTMP in the cytosol. TMDSf (EC 2.1.1.45), encoded by k141_439_8535_7732.
- H+ + ATP + dTMP <=> ADP + dTDP in the cytosol. ATP:dTMP phosphotransferase (EC 2.7.4.12, 2.7.4.13, 2.7.4.9), encoded by k141_358_1291_734.
- H2O + UDP-glucose => 2 H+ + UMP + Glucose-1-phosphate in the cytosol. UDP-glucose glucophosphohydrolase (EC 3.6.1.23, 3.6.1.9, 3.6.1.19), encoded by k141_352_2674_1334.
- H2O + GTP => 2 H+ + PPi + GMP in the cytosol. GTP diphosphohydrolase (diphosphate-forming) (EC 3.6.1.23, 3.6.1.9, 3.6.1.19), encoded by k141_352_2674_1334.
- H2O + 3-phosphoadenylylsulfate => 2 H+ + Adenosine 3-5-bisphosphate + Sulfate in the cytosol. 3'-phosphoadenylyl-sulfate sulfohydrolase (EC 3.6.1.23, 3.6.1.9, 3.6.1.19), encoded by k141_352_2674_1334.
- H2O + UTP => 2 H+ + PPi + UMP in the cytosol. Uridine triphosphate pyrophosphohydrolase (EC 3.6.1.23, 3.6.1.9, 3.6.1.19), encoded by k141_352_2674_1334.
- H2O + ITP => 2 H+ + PPi + IMP in the cytosol. Inosine 5'-triphosphate pyrophosphohydrolase (EC 3.6.1.23, 3.6.1.9, 3.6.1.19), encoded by k141_352_2674_1334.
- H2O + dGTP => 2 H+ + PPi + dGMP in the cytosol. 2'-Deoxyguanosine 5'-triphosphate diphosphohydrolase (EC 3.6.1.23, 3.6.1.9, 3.6.1.19), encoded by k141_352_2674_1334.
- H2O + dUTP => 2 H+ + PPi + dUMP in the cytosol. dUTP nucleotidohydrolase (EC 3.6.1.23, 3.6.1.9, 3.6.1.19), encoded by k141_352_2674_1334.
- H+ + ATP + dUMP <=> ADP + dUDP in the cytosol. ATP:dUMP phosphotransferase (EC 2.7.4.12, 2.7.4.13, 2.7.4.9), encoded by k141_358_1291_734.
- 5-10-Methylenetetrahydrofolate + dUMP => dTMP + Dihydrofolate in the cytosol. 5,10-Methylenetetrahydrofolate:dUMP C-methyltransferase (EC 2.1.1.45), encoded by k141_439_8535_7732.
- H2O + XTP => 2 H+ + PPi + XMP in the cytosol. XTP pyrophosphohydrolase (EC 3.6.1.23, 3.6.1.9, 3.6.1.19), encoded by k141_352_2674_1334.
- H2O + Deamido-NAD => 2 H+ + AMP + Nicotinate ribonucleotide in the cytosol. Deamino-NAD+ nucleotidohydrolase (EC 3.6.1.23, 3.6.1.9, 3.6.1.19), encoded by k141_352_2674_1334.
- H2O + Dephospho-CoA => 2 H+ + AMP + Phosphopantetheine in the cytosol. Dephospho-CoA nucleotidohydrolase (EC 3.6.1.23, 3.6.1.9, 3.6.1.19), encoded by k141_352_2674_1334.
- H2O + dITP => 2 H+ + PPi + dIMP in the cytosol. 2'-Deoxyinosine-5'-triphosphate pyrophosphohydrolase (EC 3.6.1.23, 3.6.1.9, 3.6.1.19), encoded by k141_352_2674_1334.
- H2O + Dinucleotide => 2 Mononucleotide in the cytosol. Dinucleotide nucleotidohydrolase (EC 3.6.1.23, 3.6.1.9, 3.6.1.19), encoded by k141_352_2674_1334.
- H2O + 6-Thioinosine-5'-triphosphate => H+ + PPi + 6-Thioinosine 5'-monophosphate in the cytosol. inosine triphosphate pyrophosphatase (EC 3.6.1.23, 3.6.1.9, 3.6.1.19), encoded by k141_352_2674_1334.